Glycine, serine and threonine metabolism in Staphylococcus aureus (strain MW2)
Subsystem of Path2Models BMID000000140984, a genome-scale metabolic model of Staphylococcus aureus (strain MW2). It holds 26 reactions and 31 genes.
The model assigns no subsystems; reactions are grouped by the KEGG pathway of their KEGG reaction, so a group may be only a fragment of its pathway. Arrows are two-way because the pipeline did not curate directions.

1. ATP:L-aspartate 4-phosphotransferase, EC 2.7.2.4
   ATP + L-aspartate(1-) <=> 4-phosphonato-L-aspartic acid(2-) + ADP  (intracellular)
   Genes: MW1214 or MW1281
   KEGG R00480

2. L-Aspartate-4-semialdehyde:NADP+ oxidoreductase (phosphorylating), EC 1.2.1.11
   H(+) + 4-phosphonato-L-aspartic acid(2-) + NADPH <=> L-aspartate 4-semialdehyde + NADP(+) + phosphate  (intracellular)
   Genes: MW1282
   KEGG R02291

3. L-Homoserine:NAD+ oxidoreductase, EC 1.1.1.3
   H(+) + NADH(2-) + L-aspartate 4-semialdehyde <=> L-homoserine zwitterion + NAD(+)  (intracellular)
   Genes: MW1215
   KEGG R01773

4. ATP:L-homoserine O-phosphotransferase, EC 2.7.1.39
   H(+) + O-phosphonato-L-homoserine(2-) + ADP <=> ATP + L-homoserine zwitterion  (intracellular)
   Genes: MW1217
   KEGG R01771

5. L-homoserine:NADP+ oxidoreductase, EC 1.1.1.3
   H(+) + L-aspartate 4-semialdehyde + NADPH <=> L-homoserine zwitterion + NADP(+)  (intracellular)
   Genes: MW1215
   KEGG R01775

6. p-Cumic alcohol:NADP+ oxidoreductase, EC 1.2.1.8
   H2O + betaine aldehyde + NADP(+) <=> 2 H(+) + betaine + NADPH  (intracellular)
   Genes: MW2532
   KEGG R02566

7. p-cumic alcohol:NAD+ oxidoreductase, EC 1.2.1.3, 1.2.1.8
   H2O + betaine aldehyde + NAD(+) <=> 2 H(+) + NADH(2-) + betaine  (intracellular)
   Genes: MW2532
   KEGG R02565

8. Trimethylaminoacetate:L-homosysteine S-methyltransferase, EC 2.1.1.5
   homocysteine zwitterion + betaine <=> N,N-dimethylglycine zwitterion + L-methionine zwitterion  (intracellular)
   Genes: MW0332 or MW0333
   KEGG R02821

9. 3-Phospho-D-glycerate:NAD+ 2-oxidoreductase, EC 1.1.1.95
   H(+) + NADH(2-) + 3-phospho-hydroxypyruvate <=> 3-phospho-D-glycerate + NAD(+)  (intracellular)
   Genes: MW1666
   KEGG R01513

10. 2-Phospho-D-glycerate 2,3-phosphomutase, EC 5.4.2.1, 5.4.2.4
   3-phospho-D-glycerate <=> 2-phospho-D-glycerate  (intracellular)
   Genes: MW0351 or MW0737 or MW0778 or MW2339
   KEGG R01518

11. ATP:(R)-glycerate 3-phosphotransferase, EC 2.7.1.31
   H(+) + 3-phospho-D-glycerate + ADP <=> D-glycerate + ATP  (intracellular)
   Genes: MW0704 or MW2356
   KEGG R01514

12. dihydrolipoylprotein:NAD+ oxidoreductase, EC 1.8.1.4
   H(+) + NADH(2-) + lipoylprotein <=> dihydrolipoylprotein + NAD(+)  (intracellular)
   Genes: MW0979 or MW1471
   KEGG R03815

13. S-aminomethyldihydrolipoylprotein:(6S)-tetrahydrofolate aminomethyltransferase (ammonia-forming), EC 2.1.2.10
   NH4(+) + dihydrolipoylprotein + (6R)-5,10-methylenetetrahydrofolate <=> (6S)-5,6,7,8-tetrahydrofolate + S(8)-aminomethyldihydrolipoylprotein  (intracellular)
   Genes: MW1489 or MW2037
   KEGG R04125

14. glycine:lipoylprotein oxidoreductase (decarboxylating and acceptor-aminomethylating), EC 1.4.4.2
   CO(2) + S(8)-aminomethyldihydrolipoylprotein <=> glycine + lipoylprotein  (intracellular)
   Genes: MW1487 or MW1488
   KEGG R03425

15. L-Allothreonine acetaldehyde-lyase, EC 4.1.2.48, 4.1.2.49, 4.1.2.5
   glycine + acetaldehyde <=> L-allothreonine zwitterion  (intracellular)
   Genes: MW1203
   KEGG R06171

16. 5,10-Methylenetetrahydrofolate:glycine hydroxymethyltransferase, EC 2.1.2.1
   (6R)-5,10-methylenetetrahydrofolate + H2O + glycine <=> L-serine + (6S)-5,6,7,8-tetrahydrofolate  (intracellular)
   Genes: MW2037 or MW1489
   KEGG R00945

17. L-serine ammonia-lyase, EC 4.2.1.13, 4.3.1.15, 4.3.1.17, 4.3.1.19
   NH4(+) + pyruvate <=> L-serine  (intracellular)
   Genes: MW2451 or MW2452 or MW1327 or MW1985
   KEGG R00220

18. L-serine hydro-lyase [adding 1-C-(indol-3-yl)glycerol 3-phosphate; L-tryptophan and glyceraldehyde-3-phosphate-forming], EC 4.2.1.20
   H2O + D-glyceraldehyde 3-phosphate + L-tryptophan zwitterion <=> L-serine + (1S,2R)-1-C-(indol-3-yl)glycerol 3-phosphate(2-)  (intracellular)
   Genes: MW1259 or MW1260
   KEGG R02722

19. L-Serine:glyoxylate aminotransferase, EC 2.6.1.45
   L-serine + glyoxylate <=> glycine + 3-hydroxypyruvate  (intracellular)
   Genes: MW2037
   KEGG R00588

20. L-threonine acetaldehyde-lyase (glycine-forming), EC 4.1.2.48, 4.1.2.5
   glycine + acetaldehyde <=> L-threonine zwitterion  (intracellular)
   Genes: MW1203
   KEGG R00751

21. L-threonine ammonia-lyase (2-oxobutanoate-forming), EC 4.3.1.19
   NH4(+) + 2-oxobutanoate <=> L-threonine zwitterion  (intracellular)
   Genes: MW1327 or MW1985
   KEGG R00996

22. O-phospho-L-homoserine phosphate-lyase (adding water;L-threonine-forming), EC 4.2.3.1, 4.2.99.2
   O-phosphonato-L-homoserine(2-) + H2O <=> L-threonine zwitterion + phosphate  (intracellular)
   Genes: MW1216
   KEGG R01466

23. Acetyl-CoA:glycine C-acetyltransferase, EC 2.3.1.29, 2.3.1.37
   H(+) + CoA + L-2-amino-3-oxobutanoate <=> acetyl-CoA(4-) + glycine  (intracellular)
   Genes: MW0505
   KEGG R00371

24. R08557, EC 1.1.1.-, 1.1.1.1, 1.1.99.1
   H(+) + NADH(2-) + betaine aldehyde <=> NAD(+) + choline  (intracellular)
   Genes: MW2531
   KEGG R08557

25. choline:acceptor 1-oxidoreductase, EC 1.1.99.1
   choline + an oxidized electron acceptor <=> AH2 + betaine aldehyde  (intracellular)
   Genes: MW2531
   KEGG R01025

26. R08558, EC 1.1.1.-, 1.1.1.1
   H(+) + betaine aldehyde + NADPH <=> NADP(+) + choline  (intracellular)
   Genes: MW2531
   KEGG R08558